One subsystem of AGORA2 Blautia torques ERR1022404, a genome-scale metabolic model of Blautia torques ERR1022404, version 2.01: 3 reactions and 11 genes.

1. prephenate dehydrogenase, EC 1.3.1.12
   NAD+ + Prephenate -> 3-(4-hydroxyphenyl)pyruvate + CO2 + NADH  (cytosol)
   Genes: ERR1022404.contigs.RAST.CDS.721 or ERR1022404.contigs.RAST.CDS.4768
   MetaNetX MNXR4402

2. Tyrosine Transaminase, EC 2.6.1.1, 2.6.1.5, 2.6.1.57, 2.6.1.9
   2-Oxoglutarate + L-tyrosine <-> 3-(4-hydroxyphenyl)pyruvate + L-glutamate  (cytosol)
   Genes: (ERR1022404.contigs.RAST.CDS.2915 or ERR1022404.contigs.RAST.CDS.403 or ERR1022404.contigs.RAST.CDS.2992 or ERR1022404.contigs.RAST.CDS.5880 or ERR1022404.contigs.RAST.CDS.2828 or ERR1022404.contigs.RAST.CDS.236 or ERR1022404.contigs.RAST.CDS.3890) or (ERR1022404.contigs.RAST.CDS.2828 or ERR1022404.contigs.RAST.CDS.5880) or ((ERR1022404.contigs.RAST.CDS.5881 or ERR1022404.contigs.RAST.CDS.2663) and unknown gene)
   KEGG R00734; MetaNetX MNXR105000

3. PrephenateNADP+ oxidoreductase(decarboxylating), EC 1.3.1.13
   NADP+ + Prephenate -> 3-(4-hydroxyphenyl)pyruvate + CO2 + NADPH  (cytosol)
   Genes: ERR1022404.contigs.RAST.CDS.721 or ERR1022404.contigs.RAST.CDS.4768
   MetaNetX MNXR4403

Genes: ERR1022404.contigs.RAST.CDS.721, ERR1022404.contigs.RAST.CDS.4768, ERR1022404.contigs.RAST.CDS.2915, ERR1022404.contigs.RAST.CDS.403, ERR1022404.contigs.RAST.CDS.2992, ERR1022404.contigs.RAST.CDS.5880, ERR1022404.contigs.RAST.CDS.2828, ERR1022404.contigs.RAST.CDS.236, ERR1022404.contigs.RAST.CDS.3890, ERR1022404.contigs.RAST.CDS.5881, ERR1022404.contigs.RAST.CDS.2663

Subsystem: Tyrosine metabolism